maranas_iVS941_2.sbml3 (dengxiao01/model_contorl): Transport of unknown mechanism
Organism: Methanosarcina acetivorans C2A
2 reactions.
The model file names no subsystems; reactions are grouped by the subsystem or pathway that their identifiers have in BiGG, VMH, KEGG or MetaCyc, so a group may be only a fragment of its pathway.

Boundary reactions, extracellular region, leaves the system: trimethylamine; 4-aminobenzoate.